Exchange and demand reactions in an organism or community that the file does not name
Subsystem of iRH830_sap.smbl (St659/SodalisFBAEvolution), a genome-scale metabolic model of an organism or community that the file does not name. It holds 133 reactions.

Boundary reactions, extracellular space, leaves the system: (R)-Propane-1,2-diol; 1,4-alpha-D-glucan; 2',3'-Cyclic AMP; 2',3'-Cyclic CMP; 2',3'-Cyclic GMP; 2',3'-Cyclic UMP; 2,3-diaminopropionate; 2-keto-4-methylthiobutyrate; 3,4-Dihydroxyphenylacetaldehyde; 3 AMP C10H12N5O7P; 3 CMP C9H12N3O8P; Guanosine 3 phosphate C10H12N5O8P; 3-hydroxycinnamic acid; 3-Hydroxypropanoate; 3-(3-hydroxy-phenyl)propionate; 3 UMP C9H11N2O9P; 5-Dehydro-D-gluconate; 5-Methylthio-D-ribose; N-Acetyl-D-galactosamine 1-phosphate; N-Acetyl-D-glucosamine 1-phosphate; N-Acetylmuramate; 4-Amino-4-deoxy-L-arabinose modified core oligosaccharide lipid A; O-Acetyl-L-serine; Silver; Agmatine; Beta-Alanine; D-Allose; N-Acetyl-D-glucosamine(anhydrous)N-Acetylmuramic acid; Aerobactin; Aerobactin minus Fe3; Chloramphenicol; Core oligosaccharide lipid A; Core oligosaccharide lipid A diphosphate; Coprogen unloaded (no Fe(III)); Coprogen; D-Carnitine; Cu+; Hydrogen cyanide; D-Cysteine; DAMP C10H12N5O6P; Decanoate (n-C10:0); DCMP C9H12N3O7P; DGMP C10H12N5O7P; Dihydroxyacetone; 4,5-dihydroxy-2,3-pentanedione; DIMP C10H12N4O7P; Doxorubicin; DUMP C9H11N2O8P; (enterobacterial common antigen)x4 core oligosaccharide lipid A; Phosphoethanolamine KDO(2)-lipid (A); Enterochelin; D-Fructose 6-phosphate; Fe(III)dicitrate; Ferric 2,3-dihydroxybenzoylserine; Fe(III)hydoxamate, unloaded; Fe(III)hydroxamate; Ferrichrome minus Fe(III); Fe-enterobactin; Ferroxamine minus Fe(3); Generic ferrioxamine-Fe-III; Fructoselysine; L-Fucose 1-phosphate; Fusidic acid; D-Glucose 1-phosphate; Sn-Glycero-3-phosphocholine; Sn-Glycero-3-phosphoethanolamine; Glycerophosphoglycerol; Sn-Glycero-3-phospho-1-inositol; Glycerophosphoserine; Beta D-Galactose; Alpha-D-Galactose 1-phosphate; L-Galactonate; D-Glucosamine 6-phosphate; GDP C10H12N5O11P2; D-Glucuronate 1-phosphate; D-Glyceraldehyde; (R)-Glycerate; Glycerol 2-phosphate; GMP C10H12N5O8P; Hepta-acylated core oligosaccharide lipid A (E. coli); Hepta-acylated KDO(2)-lipid (A); Hexadecenoate (n-C16:1); Hexanoate (n-C6:0); IMP C10H11N4O8P; KDO(2)-lipid IV(A); L-alanine-D-glutamate; L-alanine-D-glutamate-meso-2,6-diaminoheptanedioate; L-alanine-D-glutamate-meso-2,6-diaminoheptanedioate-D-alanine; L-alanine-L-glutamate; Cold adapted KDO(2)-lipid (A); KDO(2)-lipid (A); Lipoate; Maltopentaose; Maltotetraose; 2(alpha-D-Mannosyl)-D-glycerate; Minocycline; S-Methyl-L-methionine; Nicotinamide adenine dinucleotide; Nicotinamide; NMN C11H14N2O8P; Novobiocin; (O16 antigen)x4 core oligosaccharide lipid A; Superoxide anion; Octanoate (n-C8:0); Phenylacetaldehyde; L-Prolinylglycine; Psicoselysine; O-Phospho-L-serine; Pyridoxal 5'-phosphate; Quinate; Alpha-D-Ribose 5-phosphate; Rifampin; Selenite; Sulfur dioxide; D-tartrate; L-tartrate; Thiocyanate; L-Threonine O-3-phosphate; Tetradecenoate (n-C14:1); Tetracycline; Tungstate; Phosphotyrosine; UDP-N-acetyl-D-glucosamine; UDP-N-acetyl-D-galactosamine; UDPglucose; UDPgalactose; UDP-D-glucuronate; UMP C9H11N2O9P; Xanthosine 5'-phosphate; L-Xylulose.
Boundary reactions, extracellular space, both ways: L-Ascorbate; D-Glucose; Myo-Inositol hexakisphosphate.